One subsystem of Path2Models BMID000000141558, a genome-scale metabolic model of Neisseria lactamica (strain 020-06): 1 reaction and 2 genes.
The model assigns no subsystems; reactions are grouped by the KEGG pathway of their KEGG reaction, so a group may be only a fragment of its pathway. Arrows are two-way because the pipeline did not curate directions.

- H2O + hydrogen phosphonatoacetate(2-) ⇌ H(+) + acetate + phosphate in the intracellular. Phosphonoacetate phosphonohydrolase (EC 3.11.1.2), encoded by NLA_0110 or MetaCyc_GJ91_11_MONOMER.

Genes: NLA_0110, MetaCyc_GJ91_11_MONOMER

Subsystem: Phosphonate and phosphinate metabolism